EMBL GEMs Blautia hansenii DSM 20583: Folate Metabolism
Organism: Blautia hansenii DSM 20583
10 reactions and 8 genes.
The model file names no subsystems; reactions are grouped by the subsystem or pathway that their identifiers have in BiGG, VMH, KEGG or MetaCyc, so a group may be only a fragment of its pathway.

- Nicotinamide adenine dinucleotide phosphate - reduced + Folate → 7,8-Dihydrofolate + Nicotinamide adenine dinucleotide phosphate in the cytosol. Folate reductase (EC 1.5.1.3), encoded by CGC63_RS04465 [WP_004223430_1].
- 2 H+ + 5forthf c → 5,10-Methenyltetrahydrofolate + Ammonium in the cytosol. Formimidoyltransferase cyclodeaminase reversible (EC 4.3.1.4), no gene assigned.
- H2O + 5,10-Methenyltetrahydrofolate ⇌ 10-Formyltetrahydrofolate + H+ in the cytosol. Methenyltetrahydrofolate cyclohydrolase (EC 3.5.4.9), encoded by CGC63_RS07950 [WP_003021438_1] or CGC63_RS07945 [WP_003021444_1].
- 5,10-Methylenetetrahydrofolate + Nicotinamide adenine dinucleotide phosphate ⇌ 5,10-Methenyltetrahydrofolate + Nicotinamide adenine dinucleotide phosphate - reduced in the cytosol. Methylenetetrahydrofolate dehydrogenase (NADP) (EC 1.5.1.5), encoded by CGC63_RS07945 [WP_003021444_1].
- Glycolaldehyde + H2O + Nicotinamide adenine dinucleotide → Glycolate + 2 H+ + Nicotinamide adenine dinucleotide - reduced in the cytosol. Glycolaldehyde dehydrogenase (EC 1.2.1.21), encoded by CGC63_RS11055 [WP_003019729_1].
- L-Glutamate + 5forthf c ⇌ H+ + 5,6,7,8-Tetrahydrofolate + N-Formimidoyl-L-glutamate in the cytosol. Formimidoyltransferase cyclodeaminase (EC 4.3.1.4), encoded by ftcD [WP_003019606_1].
- ATP + Formate + 5,6,7,8-Tetrahydrofolate → 10-Formyltetrahydrofolate + ADP + Phosphate in the cytosol. Formate-tetrahydrofolate ligase (EC 6.3.4.3), encoded by WP_003021435.1.
- ATP + 2 Amino 4 hydroxy 6 hydroxymethyl 7 8 dihydropteridine → AMP + H+ + 2 Amino 4 hydroxy 6 hydroxymethyl 7 8 dihydropteridine diphosphate in the cytosol. 2-amino-4-hydroxy-6-hydroxymethyldihydropteridine diphosphokinase, encoded by folK [WP_004222039_1].
- 4-Aminobenzoate + 2 Amino 4 hydroxy 6 hydroxymethyl 7 8 dihydropteridine diphosphate → Dihydropteroate + Diphosphate in the cytosol. Dihydropteroate synthase (EC 2.5.1.15), no gene assigned.
- 2 H+ + 5,10-Methylenetetrahydrofolate + Nicotinamide adenine dinucleotide phosphate - reduced → 5-Methyltetrahydrofolate + Nicotinamide adenine dinucleotide phosphate in the cytosol. 5 10 methylenetetrahydrofolatereductase  NADPH (EC 1.5.1.20), encoded by CGC63_RS08005 [WP_022239444_1].

Genes: CGC63_RS04465, WP_003021435.1, CGC63_RS11055, ftcD, folK, CGC63_RS07950, CGC63_RS07945, CGC63_RS08005